A KEGG organism pathway
Organism: Serratia entomophila (Prokaryotes > Bacteria > Enterobacteria > Serratia)
Derived from the reference map by orthology, which does not show that the pathway is active here.
Only part of this genome's gene assignments is listed here.

Reaction sequence 1:
Step 1: D-Fructose 6-phosphate => D-Glucosamine 6-phosphate. L-Glutamine + D-Fructose 6-phosphate <=> L-Glutamate + D-Glucosamine 6-phosphate (R00768, EC 2.6.1.16). Catalysed by glutamine---fructose-6-phosphate transaminase (isomerizing): glmS (KHA73_23140).
Step 2: D-Glucosamine 6-phosphate => alpha-D-Glucosamine 1-phosphate. alpha-D-Glucosamine 1-phosphate <=> D-Glucosamine 6-phosphate (R02060, EC 5.4.2.10). Catalysed by phosphoglucosamine mutase: glmM (KHA73_01855).
Step 3: alpha-D-Glucosamine 1-phosphate => N-Acetyl-alpha-D-glucosamine 1-phosphate. Acetyl-CoA + alpha-D-Glucosamine 1-phosphate <=> CoA + N-Acetyl-alpha-D-glucosamine 1-phosphate (R05332, EC 2.3.1.157). Catalysed by bifunctional UDP-N-acetylglucosamine pyrophosphorylase / glucosamine-1-phosphate N-acetyltransferase: glmU (KHA73_23145).
Step 4: N-Acetyl-alpha-D-glucosamine 1-phosphate => UDP-N-acetyl-alpha-D-glucosamine. UTP + N-Acetyl-alpha-D-glucosamine 1-phosphate <=> Diphosphate + UDP-N-acetyl-alpha-D-glucosamine (R00416, EC 2.7.7.23). Catalysed by bifunctional UDP-N-acetylglucosamine pyrophosphorylase / glucosamine-1-phosphate N-acetyltransferase: glmU.
Step 5: UDP-N-acetyl-alpha-D-glucosamine => UDP-N-acetyl-3-(1-carboxyvinyl)-D-glucosamine. Phosphoenolpyruvate + UDP-N-acetyl-alpha-D-glucosamine <=> UDP-N-acetyl-3-(1-carboxyvinyl)-D-glucosamine + Orthophosphate (R00660, EC 2.5.1.7). Catalysed by UDP-N-acetylglucosamine 1-carboxyvinyltransferase: murA (KHA73_21055).
Step 6: UDP-N-acetyl-3-(1-carboxyvinyl)-D-glucosamine => UDP-N-acetylmuramate. UDP-N-acetylmuramate + NAD+ <=> UDP-N-acetyl-3-(1-carboxyvinyl)-D-glucosamine + NADH + H+ (R03191, EC 1.3.1.98). Catalysed by UDP-N-acetylmuramate dehydrogenase: murB (KHA73_22000). Alternatively: UDP-N-acetylmuramate + NADP+ <=> UDP-N-acetyl-3-(1-carboxyvinyl)-D-glucosamine + NADPH + H+ (R03192, EC 1.3.1.98). Catalysed by UDP-N-acetylmuramate dehydrogenase: murB.

Reaction sequence 2:
Step 1: Sedoheptulose 7-phosphate <=> D-glycero-beta-D-manno-Heptose 7-phosphate (R05645, EC 5.3.1.28). Catalysed by D-sedoheptulose 7-phosphate isomerase: lpcA (KHA73_04240).
Step 2: D-glycero-beta-D-manno-Heptose 7-phosphate => D-glycero-beta-D-manno-Heptose 1,7-bisphosphate. ATP + D-glycero-beta-D-manno-Heptose 7-phosphate <=> ADP + D-glycero-beta-D-manno-Heptose 1,7-bisphosphate (R05646, EC 2.7.1.167). Catalysed by D-beta-D-heptose 7-phosphate kinase / D-beta-D-heptose 1-phosphate adenosyltransferase: hldE (KHA73_20700).
Step 3: D-glycero-beta-D-manno-Heptose 1,7-bisphosphate => D-glycero-beta-D-manno-Heptose 1-phosphate. D-glycero-beta-D-manno-Heptose 1,7-bisphosphate + H2O <=> D-glycero-beta-D-manno-Heptose 1-phosphate + Orthophosphate (R05647, EC 3.1.3.82). Catalysed by D-glycero-D-manno-heptose 1,7-bisphosphate phosphatase: gmhB (KHA73_18850).
Step 4: D-glycero-beta-D-manno-Heptose 1-phosphate => ADP-D-glycero-beta-D-manno-heptose. ATP + D-glycero-beta-D-manno-Heptose 1-phosphate <=> Diphosphate + ADP-D-glycero-beta-D-manno-heptose (R05644, EC 2.7.7.70). Catalysed by D-beta-D-heptose 7-phosphate kinase / D-beta-D-heptose 1-phosphate adenosyltransferase: hldE.
Step 5: ADP-D-glycero-beta-D-manno-heptose <=> ADP-L-glycero-beta-D-manno-heptose (R05176, EC 5.1.3.20). Catalysed by ADP-L-glycero-D-manno-heptose 6-epimerase: rfaD (KHA73_23575).

Reaction sequence 3:
Step 1: D-Ribulose 5-phosphate => D-Arabinose 5-phosphate. D-Arabinose 5-phosphate <=> D-Ribulose 5-phosphate (R01530, EC 5.3.1.13). Catalysed by arabinose-5-phosphate isomerase: kdsD (KHA73_21095).
Step 2: D-Arabinose 5-phosphate => 3-Deoxy-D-manno-octulosonate 8-phosphate. 3-Deoxy-D-manno-octulosonate 8-phosphate + Orthophosphate <=> Phosphoenolpyruvate + D-Arabinose 5-phosphate + H2O (R03254, EC 2.5.1.55). Catalysed by 2-dehydro-3-deoxyphosphooctonate aldolase (KDO 8-P synthase): kdsA (KHA73_10165).
Step 3: 3-Deoxy-D-manno-octulosonate 8-phosphate => 3-Deoxy-D-manno-octulosonate. 3-Deoxy-D-manno-octulosonate 8-phosphate + H2O <=> 3-Deoxy-D-manno-octulosonate + Orthophosphate (R03350, EC 3.1.3.45). Catalysed by 3-deoxy-D-manno-octulosonate 8-phosphate phosphatase (KDO 8-P phosphatase): kdsC (KHA73_21100).
Step 4: 3-Deoxy-D-manno-octulosonate => CMP-3-deoxy-D-manno-octulosonate. CTP + 3-Deoxy-D-manno-octulosonate <=> Diphosphate + CMP-3-deoxy-D-manno-octulosonate (R03351, EC 2.7.7.38). Catalysed by 3-deoxy-manno-octulosonate cytidylyltransferase (CMP-KDO synthetase): kdsB (KHA73_08755).

Reaction sequence 4:
Step 1: UDP-glucose => UDP-glucuronate. UDP-glucose + H2O + 2 NAD+ <=> UDP-glucuronate + 2 NADH + 2 H+ (R00286, EC 1.1.1.22). Catalysed by UDPglucose 6-dehydrogenase: KHA73_13360.
Step 2: UDP-glucuronate => UDP-L-Ara4O. UDP-glucuronate + NAD+ <=> UDP-L-Ara4O + CO2 + NADH + H+ (R07658, EC 1.1.1.305). Catalysed by UDP-4-amino-4-deoxy-L-arabinose formyltransferase / UDP-glucuronic acid dehydrogenase (UDP-4-keto-hexauronic acid decarboxylating): arnA (KHA73_10950).
Step 3: UDP-L-Ara4O => UDP-L-Ara4N. UDP-L-Ara4O + L-Glutamate <=> UDP-L-Ara4N + 2-Oxoglutarate (R07659, EC 2.6.1.87). Catalysed by UDP-4-amino-4-deoxy-L-arabinose-oxoglutarate aminotransferase: arnB (KHA73_10940).
Step 4: UDP-L-Ara4N => UDP-L-Ara4FN. 10-Formyltetrahydrofolate + UDP-L-Ara4N <=> Tetrahydrofolate + UDP-L-Ara4FN (R07660, EC 2.1.2.13). Catalysed by UDP-4-amino-4-deoxy-L-arabinose formyltransferase / UDP-glucuronic acid dehydrogenase (UDP-4-keto-hexauronic acid decarboxylating): arnA.
Step 5: UDP-L-Ara4FN => Undecaprenyl phosphate alpha-L-Ara4FN. UDP-L-Ara4FN + di-trans,poly-cis-Undecaprenyl phosphate <=> Undecaprenyl phosphate alpha-L-Ara4FN + UDP (R07661, EC 2.4.2.53). Catalysed by undecaprenyl-phosphate 4-deoxy-4-formamido-L-arabinose transferase: arnC (KHA73_10945).
Step 6: Undecaprenyl phosphate alpha-L-Ara4FN => Undecaprenyl phosphate alpha-L-Ara4N. Undecaprenyl phosphate alpha-L-Ara4FN + H2O <=> Undecaprenyl phosphate alpha-L-Ara4N + Formate (R07662, EC 3.5.1.-). Catalysed by undecaprenyl phosphate-alpha-L-ara4FN deformylase: KHA73_10955.

Reaction sequence 5:
Step 1: D-Glucose 1-phosphate => dTDP-glucose. dTTP + D-Glucose 1-phosphate <=> Diphosphate + dTDP-glucose (R02328, EC 2.7.7.24). Catalysed by glucose-1-phosphate thymidylyltransferase: rfbA (KHA73_08185).
Step 2: dTDP-glucose => dTDP-4-oxo-6-deoxy-D-glucose. dTDP-glucose <=> dTDP-4-oxo-6-deoxy-D-glucose + H2O (R06513, EC 4.2.1.46). Catalysed by dTDP-glucose 4,6-dehydratase: rffG (KHA73_08180).
Step 3: dTDP-4-oxo-6-deoxy-D-glucose <=> dTDP-4-dehydro-beta-L-rhamnose (R06514, EC 5.1.3.13). Catalysed by dTDP-4-dehydrorhamnose 3,5-epimerase: rfbC (KHA73_08190).
Step 4: dTDP-4-dehydro-beta-L-rhamnose => dTDP-L-rhamnose. dTDP-L-rhamnose + NADP+ <=> dTDP-4-dehydro-beta-L-rhamnose + NADPH + H+ (R02777, EC 1.1.1.133). Catalysed by dTDP-4-dehydrorhamnose reductase: rfbD (KHA73_08195).

Reaction sequence 6:
Step 1: D-Glucose 1-phosphate => dTDP-glucose. Reaction R02328 (rfbA), as in step 1 of reaction sequence 5.
Step 2: dTDP-glucose => dTDP-4-oxo-6-deoxy-D-glucose. Reaction R06513 (rffG), as in step 2 of reaction sequence 5.
Step 3: dTDP-4-oxo-6-deoxy-D-glucose => dTDP-4-amino-4,6-dideoxy-D-galactose. dTDP-4-amino-4,6-dideoxy-D-galactose + 2-Oxoglutarate <=> dTDP-4-oxo-6-deoxy-D-glucose + L-Glutamate (R04438, EC 2.6.1.59). Catalysed by dTDP-4-amino-4,6-dideoxygalactose transaminase: rffA (KHA73_22500).
Step 4: dTDP-4-amino-4,6-dideoxy-D-galactose => dTDP-4-acetamido-4,6-dideoxy-alpha-D-galactose. Acetyl-CoA + dTDP-4-amino-4,6-dideoxy-D-galactose <=> CoA + dTDP-4-acetamido-4,6-dideoxy-alpha-D-galactose (R10142, EC 2.3.1.210). Catalysed by dTDP-4-amino-4,6-dideoxy-D-galactose acyltransferase: rffC (KHA73_22505).

Reaction sequence 7:
Step 1: alpha-D-Glucose => alpha-D-Glucose 6-phosphate. ATP + alpha-D-Glucose <=> ADP + alpha-D-Glucose 6-phosphate (R01786, EC 2.7.1.2). Catalysed by glucokinase: glk (KHA73_17225).
Step 2: alpha-D-Glucose 6-phosphate => D-Glucose 1-phosphate. D-Glucose 1-phosphate <=> alpha-D-Glucose 6-phosphate (R00959, EC 5.4.2.2). Catalysed by phosphoglucomutase: pgm (KHA73_06405).
Step 3: D-Glucose 1-phosphate => UDP-glucose. UTP + D-Glucose 1-phosphate <=> Diphosphate + UDP-glucose (R00289, EC 2.7.7.9). Catalysed by UTP--glucose-1-phosphate uridylyltransferase: galU (KHA73_08065), KHA73_08070, galU (KHA73_13365).

Reaction sequence 8:
Step 1: alpha-D-Galactose => alpha-D-Galactose 1-phosphate. ATP + alpha-D-Galactose <=> ADP + alpha-D-Galactose 1-phosphate (R01092, EC 2.7.1.6). Catalysed by galactokinase: galK (KHA73_06720).
Step 2: alpha-D-Galactose 1-phosphate => UDP-alpha-D-galactose. UDP-glucose + alpha-D-Galactose 1-phosphate <=> D-Glucose 1-phosphate + UDP-alpha-D-galactose (R00955, EC 2.7.7.12). Catalysed by UDPglucose--hexose-1-phosphate uridylyltransferase: galT (KHA73_06725).

Reaction sequence 9:
Step 1: UDP-N-acetyl-alpha-D-glucosamine <=> UDP-N-acetyl-D-mannosamine (R00420, EC 5.1.3.14). Catalysed by UDP-N-acetylglucosamine 2-epimerase (non-hydrolysing): wecB (KHA73_22515).
Step 2: UDP-N-acetyl-D-mannosamine => UDP-N-acetyl-D-mannosaminouronate. UDP-N-acetyl-D-mannosamine + 2 NAD+ + H2O <=> UDP-N-acetyl-D-mannosaminouronate + 2 NADH + 2 H+ (R03317, EC 1.1.1.336). Catalysed by UDP-N-acetyl-D-mannosaminuronic acid dehydrogenase: wecC (KHA73_22510).

Reaction sequence 10 (genes listed for only part of it):
Step 1: Sedoheptulose 7-phosphate <=> D-glycero-alpha-D-manno-Heptose 7-phosphate (R09769, EC 5.3.1.28). Catalysed by D-sedoheptulose 7-phosphate isomerase: lpcA.
Step 2: D-glycero-alpha-D-manno-Heptose 7-phosphate => D-glycero-alpha-D-manno-Heptose 1,7-bisphosphate. Reaction R09770.
Step 3: D-glycero-alpha-D-manno-Heptose 1,7-bisphosphate => D-glycero-alpha-D-manno-Heptose 1-phosphate. D-glycero-alpha-D-manno-Heptose 1,7-bisphosphate + H2O <=> D-glycero-alpha-D-manno-Heptose 1-phosphate + Orthophosphate (R09771, EC 3.1.3.83). Catalysed by D-glycero-D-manno-heptose 1,7-bisphosphate phosphatase: gmhB.
Step 4: D-glycero-alpha-D-manno-Heptose 1-phosphate => GDP-D-glycero-alpha-D-manno-heptose. Reaction R09772.

Reaction sequence 11 (genes listed for only part of it):
Step 1: D-Fructose 6-phosphate <=> D-Mannose 6-phosphate. D-Mannose 6-phosphate <=> D-Fructose 6-phosphate (R00772, EC 5.3.1.8). Catalysed by mannose-6-phosphate isomerase: manA (KHA73_11510).
Step 2: D-Mannose 6-phosphate <=> D-Mannose 1-phosphate (R01818, EC 5.4.2.8). Catalysed by phosphomannomutase: KHA73_08240.
Step 3: D-Mannose 1-phosphate => GDP-mannose. Reaction R00885.

Further reactions:
- 1,6-Anhydro-N-acetyl-beta-muramate => N-Acetylmuramic acid 6-phosphate. ATP + 1,6-Anhydro-N-acetyl-beta-muramate + H2O <=> ADP + N-Acetylmuramic acid 6-phosphate (R12755, EC 2.7.1.170). Catalysed by anhydro-N-acetylmuramic acid kinase: anmK (KHA73_11280).
- N-Acetyl-D-glucosamine => N-Acetyl-D-glucosamine 6-phosphate. ATP + N-Acetyl-D-glucosamine <=> ADP + N-Acetyl-D-glucosamine 6-phosphate (R01201, EC 2.7.1.59). Catalysed by N-acetylglucosamine kinase: nagK (KHA73_10210).
- UDP-glucuronate <=> UDP-D-galacturonate (R01385, EC 5.1.3.6). Catalysed by UDP-glucuronate 4-epimerase: KHA73_13355.
- UDP-glucose <=> UDP-alpha-D-galactose (R00291, EC 5.1.3.2). Catalysed by UDP-glucose 4-epimerase: galE (KHA73_08175).
- D-Glucose 1-phosphate => ADP-glucose. ATP + D-Glucose 1-phosphate <=> Diphosphate + ADP-glucose (R00948, EC 2.7.7.27). Catalysed by glucose-1-phosphate adenylyltransferase: glgC (KHA73_00530).
- alpha-D-Glucose 6-phosphate <=> D-Fructose 6-phosphate (R13199, EC 5.3.1.9). Catalysed by glucose-6-phosphate isomerase: pgi (KHA73_21665).
- D-Fructose => D-Fructose 6-phosphate. ATP + D-Fructose <=> ADP + D-Fructose 6-phosphate (R00760, EC 2.7.1.4). Catalysed by fructokinase: mak (KHA73_04645), KHA73_20480.

The pathway described above: Biosynthesis of nucleotide sugars - Serratia entomophila
KEGG pathway senp01250
Class: Pathway map

Modules complete in this genome:
- CMP-KDO biosynthesis, ribulose-5P => CMP-KDO (M00063)
- ADP-LDmanHep biosynthesis, sedoheptulose-7P => ADP-LDmanHep (M00064)
- UDP-Glc biosynthesis, Glc => UDP-Glc (M00549)
- Und-P-alpha-L-Ara4N biosynthesis, UDP-Glc => UDP-L-Ara4FN => Und-P-alpha-L-Ara4N (M00761)
- UDP-Gal biosynthesis, Gal => UDP-Gal (M00554)
- dTDP-L-Rha biosynthesis, Glc-1P => dTDP-L-Rha (M00793)
- UDP-GlcNAc biosynthesis, prokaryotes, Fru-6P => UDP-GlcNAc (M00909)
- UDP-MurNAc biosynthesis, Fru-6P => UDP-MurNAc (M00995)
- UDP-GlcA/GalA biosynthesis, UDP-Glc => UDP-GlcA => UDP-GalA (M00999)
- UDP-ManNAcA biosynthesis, UDP-GlcNAc => UDP-ManNAcA (M01014)
- dTDP-D-Fuc4NAc biosynthesis, Glc-1P => dTDP-D-Fuc4NAc (M01025)
